Organism: Saccharomyces cerevisiae S288C
Source: YMDB

Proteins
Probable 1-acyl-sn-glycerol-3-phosphate acyltransferase (SLC1, YDL052C, P33333); Glycerol-3-phosphate O-acyltransferase 1 (GPT1, YBL011W, P32784); Glycerol-3-phosphate O-acyltransferase 2 (GPT2, YKR067W, P36148); Lysophospholipid acyltransferase (ALE1, YOR175C, Q08548); CDP-diacylglycerol--glycerol-3-phosphate 3-phosphatidyltransferase (PGS1, YCL004W, P25578); Phosphatidate cytidylyltransferase (CDS1, YBR029C, P38221); Cardiolipin synthase (CRD1, YDL142C, Q07560); Lipase 5 (TGL5, YOR081C, Q12043); Lipase 4 (TGL4, YKR089C, P36165); Phosphatidylglycerophosphatase GEP4, mitochondrial (GEP4, YHR100C, P38812); Taz1p (N1NWI7); Cld1p (N1P9W4); Mitochondrial distribution and morphology protein 35 (MDM35, YKL053C-A, O60200); Mitochondrial distribution and morphology protein 10 (MDM10, YAL010C, P18409); Maintenance of mitochondrial morphology protein 1 (MMM1, YLL006W, P41800); Mitochondrial distribution and morphology protein 34 (MDM34, YGL219C, P53083); Phosphatidate cytidylyltransferase, mitochondrial (TAM41, YGR046W, P53230); Protein UPS1, mitochondrial (UPS1, YLR193C, Q05776); Lysophosphatidic acid:oleoyl-CoA acyltransferase 1 (LOA1, YPR139C, Q06508); Mitochondrial distribution and morphology protein 12 (MDM12, YOL009C, Q92328)

Metabolites
Coenzyme A; Glycerol 3-phosphate; Pyrophosphate; LPA(16:0/0:0); Cytidine triphosphate; Palmityl-CoA; Dihydroxyacetone phosphate; Cytidine monophosphate; NADPH; NADP; hexadec-2-enoyl-CoA; palmitoyl-CoA; hydron; water; phosphate; PA(16:0/16:1(9Z)); CL(14:0/14:1(11Z)/16:1(9Z)/22:1(9Z)); 1-MLCL(0:0/16:0/16:0/16:0); 2-MLCL(16:0/16:0/16:0/0:0); CDP-DG(14:0/14:1(11Z)); CDP-DG(16:1(9Z)/22:1(9Z)); PA(14:0/14:1(11Z)); PGP(16:0/16:0); PG(16:0/16:0); Glycerone phosphate

Reactions of these enzymes among the pathway's metabolites
1. PA(14:0/14:1(11Z)) + Hydrogen Ion + Cytidine triphosphate => Pyrophosphate + CDP-DG(14:0/14:1(11Z)); enzyme: Phosphatidate cytidylyltransferase (CDS1), Phosphatidate cytidylyltransferase, mitochondrial (TAM41)
2. CDP-DG(14:0/14:1(11Z)) + Glycerol 3-phosphate => PGP(16:0/16:0) + Hydrogen Ion + Cytidine monophosphate; enzyme: CDP-diacylglycerol--glycerol-3-phosphate 3-phosphatidyltransferase (PGS1)
3. PGP(16:0/16:0) + water => phosphate + PG(16:0/16:0); enzyme: Phosphatidylglycerophosphatase GEP4, mitochondrial (GEP4)
4. PG(16:0/16:0) + CDP-DG(16:1(9Z)/22:1(9Z)) => Cytidine monophosphate + Hydrogen Ion + CL(14:0/14:1(11Z)/16:1(9Z)/22:1(9Z)); enzyme: Cardiolipin synthase (CRD1)
5. CL(14:0/14:1(11Z)/16:1(9Z)/22:1(9Z)) => 1-MLCL(0:0/16:0/16:0/16:0); enzyme: Cld1p (N1P9W4)
6. 2-MLCL(16:0/16:0/16:0/0:0) => CL(14:0/14:1(11Z)/16:1(9Z)/22:1(9Z)); enzyme: Taz1p (N1NWI7)

Pathway: Cardiolipin Biosynthesis CL(14:0/14:1(11Z)/16:1(9Z)/22:1(9Z)) (PW008386)